Pathway: Glyoxylate and dicarboxylate metabolism - Listeria monocytogenes N53-1 (serotype 1/2a)
KEGG pathway lmob00630
Organism: Listeria monocytogenes N53-1 (serotype 1/2a) (Prokaryotes > Bacteria > Bacilli > Listeria)
Projected from a reference pathway through KEGG orthologs, so not all of it need apply to this organism.
Class: Metabolism > Carbohydrate metabolism

Reactions
Acetyl-CoA => Acetoacetyl-CoA. 2 Acetyl-CoA <=> CoA + Acetoacetyl-CoA (R00238, EC 2.3.1.9). Catalysed by acetyl-CoA C-acetyltransferase: BN419_1656.
Hydrogen peroxide => Oxygen. 2 Hydrogen peroxide <=> Oxygen + 2 H2O (R00009, EC 1.11.1.6). Catalysed by catalase: BN419_3317.
Glycine => L-Serine. 5,10-Methylenetetrahydrofolate + Glycine + H2O <=> Tetrahydrofolate + L-Serine (R00945, EC 2.1.2.1). Catalysed by glycine hydroxymethyltransferase: BN419_3015.
Glycine => Ammonia. Glycine + Tetrahydrofolate + NAD+ <=> 5,10-Methylenetetrahydrofolate + Ammonia + CO2 + NADH + H+ (R01221, EC 1.4.1.27). Catalysed by glycine cleavage system P protein (glycine dehydrogenase) subunit 1: BN419_1582; glycine cleavage system P protein (glycine dehydrogenase) subunit 2: BN419_1583; dihydrolipoyl dehydrogenase: BN419_1270, BN419_1604; glycine cleavage system T protein (aminomethyltransferase): BN419_1581; glycine cleavage system H protein: BN419_2882.
Acetyl-CoA + Oxaloacetate <=> Citrate. Citrate + CoA <=> Acetyl-CoA + H2O + Oxaloacetate (R00351, EC 2.3.3.1, 2.3.3.5). Catalysed by citrate synthase: BN419_1834.
Citrate <=> cis-Aconitate. Citrate <=> cis-Aconitate + H2O (R01325, EC 4.2.1.3). Catalysed by aconitate hydratase: BN419_1932.
cis-Aconitate <=> Isocitrate. Isocitrate <=> cis-Aconitate + H2O (R01900, EC 4.2.1.3). Catalysed by aconitate hydratase: BN419_1932.
L-Glutamate => L-Glutamine. ATP + L-Glutamate + Ammonia <=> ADP + Orthophosphate + L-Glutamine (R00253, EC 6.3.1.2). Catalysed by glutamine synthetase: BN419_1529.
D-Glycerate => 2-Phospho-D-glycerate. D-Glycerate + ATP <=> 2-Phospho-D-glycerate + ADP (R08572, EC 2.7.1.165). Catalysed by glycerate 2-kinase: BN419_3376, BN419_3256.
Acetate => Acetyl-CoA. ATP + Acetate + CoA <=> AMP + Diphosphate + Acetyl-CoA (R00235, EC 6.2.1.1). Catalysed by acetyl-CoA synthetase: BN419_3235.
4-Hydroxy-2-oxoglutarate <=> Pyruvate + Glyoxylate (R00470, EC 4.1.3.42). Catalysed by 2-dehydro-3-deoxyphosphogluconate aldolase / (4S)-4-hydroxy-2-oxoglutarate aldolase: BN419_2362.

Modules complete in this genome
Glycine cleavage system (M00621)
